# De Novo Triacylglycerol Biosynthesis TG(21:0/13:0/a-21:0) (SMP0105750, PW106791)

Organism: Rattus norvegicus
Category: Metabolic

## Description
A triglyceride (TG, triacylglycerol, TAG, or triacylglyceride) is an ester derived from glycerol and three fatty acids. Triglycerides are the main constituents of body fat in humans and other animals, as well as vegetable fat. They are also present in the blood to enable the bidirectional transference of adipose fat and blood glucose from the liver, and are a major component of human skin oils (Wikipedia). De novo biosynthesis of triglycerides is also known as the phosphatidic acid pathway, and it is mainly associated with the liver and adipose tissue. All membrane-localized enzymes are coloured dark green in the image. First, dihydroxyacetone phosphate (or glycerone phosphate) from glycolysis is used by the cytosolic enzyme glycerol-3-phosphate dehydrogenase [NAD(+)] to synthesize sn-glycerol 3-phosphate. Second, the mitochondrial outer membrane enzyme glycerol-3-phosphate acyltransferase esterifies an acyl-group to the sn-1 position of sn-glycerol 3-phosphate to form 1-acyl-sn-glycerol 3-phosphate (lysophosphatidic acid or LPA). The next three steps are localized to the endoplasmic reticulum membrane. The enzyme 1-acyl-sn-glycerol-3-phosphate acyltransferase converts LPA into phosphatidic acid (1,2-diacyl-sn-glycerol 3-phosphate) by esterifying an acyl-group to the sn-2 position of the glycerol backbone. Next, magnesium-dependent phosphatidate phosphatase catalyzes the conversion of phosphatidic acid into diacylglycerol. Last, the enzyme diacylglycerol O-acyltransferase synthesizes triacylglycerol from diacylglycerol and a fatty acyl-CoA.

## Reactions
1. NADH + Dihydroxyacetone phosphate + Hydrogen Ion => NAD + Glycerol 3-phosphate; enzyme: Glycerol-3-phosphate dehydrogenase [NAD(+)], cytoplasmic (Gpd1l)
2. Heneicosanoyl-CoA + Glycerol 3-phosphate => Coenzyme A + LPA(21:0/0:0); enzyme: Glycerol-3-phosphate acyltransferase 2, mitochondrial (Gpat2)
3. Transport: LPA(21:0/0:0) [Mitochondrial Outer Membrane] => LPA(21:0/0:0) [Endoplasmic Reticulum Membrane]
4. LPA(21:0/0:0) + Tridecanoyl-CoA => Coenzyme A + PA(21:0/13:0); enzyme: 1-acylglycerol-3-phosphate O-acyltransferase 1
5. Water + PA(21:0/13:0) => Phosphate + DG(21:0/13:0/0:0); enzyme: Lipin 2
6. Anteisoheneicosanoyl-CoA + DG(21:0/13:0/0:0) => Coenzyme A + TG(21:0/13:0/a-21:0); enzyme: Diacylglycerol O-acyltransferase (Dgat1)

## Linked pathways
Glycolysis via Dihydroxyacetone phosphate

## Proteins
Glycerol-3-phosphate dehydrogenase [NAD(+)] (Gpd1l, D3ZAP9); Glycerol-3-phosphate acyltransferase 2, mitochondrial (Gpat2, D3ZI76); 1-acylglycerol-3-phosphate O-acyltransferase 1; Lipin 2; Diacylglycerol O-acyltransferase 1 (Dgat1, Q9ERM3)

## Metabolites
Anteisoheneicosanoyl-CoA; Coenzyme A; DG(21:0/13:0/0:0); Dihydroxyacetone phosphate; Glycerol 3-phosphate; Heneicosanoyl-CoA; Hydrogen Ion; LPA(21:0/0:0); NAD; NADH; PA(21:0/13:0); Phosphate; TG(21:0/13:0/a-21:0); Tridecanoyl-CoA; Water